Gut microbiome atlas model msp_0385: Lysine degradation
Organism: [Ruminococcaceae] bacterium D16 / Clostridiales bacterium Choco116 (metagenomic species pangenome msp_0385)
4 reactions.
The model file names no subsystems; reactions are grouped by the subsystem or pathway that their identifiers have in BiGG, VMH, KEGG or MetaCyc, so a group may be only a fragment of its pathway.

1. L-Lysine carboxy-lyase, EC 4.1.1.18
   L-Lysine + H+ => CO2 + Cadaverine  (cytosol)

2. 4-Trimethylammoniobutanal:NAD+ 1-oxidoreductase, EC 1.2.1.3, 1.2.1.47
   H2O + NAD + 4-Trimethylammoniobutanal => NADH + 2 H+ + gamma-butyrobetaine  (cytosol)

3. 5,10-Methylenetetrahydrofolate:glycine hydroxymethyltransferase, EC 2.1.2.1, 4.1.2.-
   Glycine + 4-Trimethylammoniobutanal <=> 3-Hydroxy-N6,N6,N6-trimethyl-L-lysine  (cytosol)

4. D-Lysine:2-oxocarboxylate aminotransferase, EC 2.6.1.21
   D-Lysine + 2-Oxo acid <=> H+ + 2-Oxo-6-aminocaproate + D-Amino acid  (cytosol)